Methylglyoxal Metabolism in Shewanella woodyi ATCC 51908
Subsystem of Shewanella_woodyi_ATCC_51908_SEED_model (yw595/SEED), a genome-scale metabolic model of Shewanella woodyi ATCC 51908. It holds 3 reactions and 4 genes.

1. (R)-S-Lactoylglutathione methylglyoxal-lyase (isomerizing) (rxn01834), EC 4.4.1.5
   (R)-S-Lactoylglutathione ⇌ GSH + 2-Oxopropanal  (cytosol)
   Genes: (peg.2535) or (peg.3331)

2. (S)-lactaldehyde:NAD+ oxidoreductase (rxn01053), EC 1.2.1.22
   H2O + NAD + L-Lactaldehyde ⇌ NADH + 2 H+ + L-Lactate  (cytosol)
   Genes: peg.806

3. S-(2-Hydroxyacyl)glutathione hydrolase (rxn01274), EC 3.1.2.6
   H2O + (R)-S-Lactoylglutathione → GSH + H+ + D-Lactate  (cytosol)
   Genes: peg.2583